Sulfur cycle - Halopseudomonas aestusnigri
KEGG pathway haes01320
Organism: Halopseudomonas aestusnigri (Prokaryotes > Bacteria > other Gammaproteobacteria > Halopseudomonas)
Projected from a reference pathway through KEGG orthologs, so not all of it need apply to this organism.
Class: Pathway map

## Assimilatory sulfate reduction, sulfate => H2S (module M00176, partly present)
Step 1: Sulfate => Adenylyl sulfate. ATP + Sulfate <=> Diphosphate + Adenylyl sulfate (R00529, EC 2.7.7.4). Catalysed by bifunctional enzyme CysN/CysC: cysN (LO767_12510); sulfate adenylyltransferase subunit 2: cysD (LO767_12520).
Step 2: Adenylyl sulfate => 3'-Phosphoadenylyl sulfate. ATP + Adenylyl sulfate <=> ADP + 3'-Phosphoadenylyl sulfate (R00509, EC 2.7.1.25). Catalysed by bifunctional enzyme CysN/CysC: cysN.
Step 3: 3'-Phosphoadenylyl sulfate => Sulfite. Thioredoxin + 3'-Phosphoadenylyl sulfate <=> Thioredoxin disulfide + Sulfite + Adenosine 3',5'-bisphosphate (R02021, EC 1.8.4.8). Catalysed by phosphoadenosine phosphosulfate reductase: LO767_08435.
Step 4: Sulfite => Hydrogen sulfide. Hydrogen sulfide + 3 NADP+ + 3 H2O <=> Sulfite + 3 NADPH + 3 H+ (R00858, EC 1.8.1.2). Catalysed by sulfite reductase (NADPH) hemoprotein beta-component: LO767_05160, LO767_14025.

## Further reactions
Hydrogen sulfide => L-Cysteine. O-Acetyl-L-serine + Hydrogen sulfide <=> L-Cysteine + Acetate (R00897, EC 2.5.1.47). Catalysed by cysteine synthase: cysK (LO767_06250).

## Modules complete in this genome
Cysteine biosynthesis, serine => cysteine (M00021)
